SRR9206150.asm1 (Gibbons-Lab/2021_microbiome_course_data): Arginine and proline metabolism
Organism: an organism or community that the file does not name
30 reactions and 20 genes.
The model file names no subsystems; reactions are grouped by the subsystem or pathway that their identifiers have in BiGG, VMH, KEGG or MetaCyc, so a group may be only a fragment of its pathway.

1. 4-aminobutyrate transaminase, EC 2.6.1.19
   4-Aminobutanoate + 2-Oxoglutarate → L-Glutamate + Succinic semialdehyde  (cytosol)
   Genes: k141_90_262

2. Acetylornithine transaminase, EC 2.6.1.11
   N2-Acetyl-L-ornithine + 2-Oxoglutarate ⇌ N-Acetyl-L-glutamate 5-semialdehyde + L-Glutamate  (cytosol)
   Genes: k141_90_262

3. N-acetyl-g-glutamyl-phosphate reductase, EC 1.2.1.38
   N-Acetyl-L-glutamate 5-semialdehyde + NADP+ + Phosphate ⇌ N-Acetyl-L-glutamyl 5-phosphate + H+ + NADPH  (cytosol)
   Genes: k141_90_263

4. N-acetylornithine deacetylase
   N-Acetyl-L-glutamate 5-semialdehyde + H2O → Acetate + L-Glutamate 5-semialdehyde  (cytosol)
   Genes: k141_74_149

5. L-glutamate 5-semialdehyde dehydratase (spontaneous)
   L-Glutamate 5-semialdehyde → 1-Pyrroline-5-carboxylate + H2O + H+  (cytosol)
   Genes: none (spontaneous)

6. Pyrroline-5-carboxylate reductase, EC 1.5.1.2
   1-Pyrroline-5-carboxylate + 2 H+ + NADPH → NADP+ + L-Proline  (cytosol)
   Genes: k141_72_10 or k141_90_261

7. Pyrroline-5-carboxylate reductase(nadh), EC 1.5.1.2, 1.5.99.8
   1-Pyrroline-5-carboxylate + 2 H+ + NADH → NAD+ + L-Proline  (cytosol)
   Genes: k141_72_10 or k141_90_261

8. Ornithine transaminase, EC 2.6.1.13
   2-Oxoglutarate + Ornithine ⇌ L-Glutamate 5-semialdehyde + L-Glutamate  (cytosol)
   Genes: k141_90_262

9. Glutamate 5-kinase, EC 2.7.2.11
   ATP + L-Glutamate → ADP + L-Glutamate 5-phosphate  (cytosol)
   Genes: k141_103_33 or k141_103_34

10. Glutamate-5-semialdehyde dehydrogenase, EC 1.2.1.41
   L-Glutamate 5-phosphate + H+ + NADPH → L-Glutamate 5-semialdehyde + NADP+ + Phosphate  (cytosol)
   Genes: k141_103_34

11. Glutamate 5 semialdehyde dehydrogenase, EC 1.2.1.41
   L-Glutamate 5-phosphate + H+ + NADH → L-Glutamate 5-semialdehyde + NAD+ + Phosphate  (cytosol)
   Genes: k141_103_34

12. Acetylglutamate kinase, EC 2.7.2.8
   N-Acetyl-L-glutamate + ATP → N-Acetyl-L-glutamyl 5-phosphate + ADP  (cytosol)
   Genes: k141_109_23

13. Acetylornithine deacetylase, EC 3.5.1.14, 3.5.1.16
   N2-Acetyl-L-ornithine + H2O → Acetate + Ornithine  (cytosol)
   Genes: k141_74_149

14. Ornithine carbamoyltransferase, EC 2.1.3.3
   Carbamoyl phosphate + Ornithine ⇌ L-Citrulline + H+ + Phosphate  (cytosol)
   Genes: k141_103_35

15. Argininosuccinate synthase, EC 6.3.4.5
   L-Aspartate + ATP + L-Citrulline → AMP + N(omega)-(L-Arginino)succinate + H+ + Diphosphate  (cytosol)
   Genes: k141_103_19 or k141_90_264

16. Argininosuccinate lyase, EC 4.3.2.1
   N(omega)-(L-Arginino)succinate ⇌ L-Arginine + Fumarate  (cytosol)
   Genes: k141_103_19

17. Arginine decarboxylase, EC 4.1.1.19
   L-Arginine + H+ → Agmatine + CO2  (cytosol)
   Genes: k141_109_24

18. L Arginine pyruvate transaminase, EC 2.6.1.84
   L-Arginine + Pyruvate ⇌ 2-Oxoarginine + L-Alanine  (cytosol)
   Genes: k141_109_43

19. Aminopeptidase (pro-gly)
   H2O + L-Prolinylglycine → Glycine + L-Proline  (cytosol)
   Genes: k141_12_41 or k141_69_1

20. Arginine decarboxylase, EC 4.1.1.19
   L-Arginine + H+ → Agmatine + CO2  (periplasm)
   Genes: k141_109_24

21. Carbamoyl-phosphate synthase (glutamine-hydrolysing), EC 6.3.5.5
   2 ATP + L-Glutamine + H2O + Bicarbonate → 2 ADP + Carbamoyl phosphate + L-Glutamate + 2 H+ + Phosphate  (cytosol)
   Genes: k141_43_21 or k141_43_22 or (k141_29_35 and k141_43_21) or (k141_43_21 and k141_43_22)

22. L hydroxyproline reductase  NAD, EC 1.5.1.12, 1.5.1.2
   L 1 Pyrroline 3 hydroxy 5 carboxylate + 2 H+ + NADH → Trans 4 Hydroxy L proline + NAD+  (cytosol)
   Genes: k141_72_10

23. L hydroxyproline reductase  NADP, EC 1.5.1.12, 1.5.1.2
   L 1 Pyrroline 3 hydroxy 5 carboxylate + 2 H+ + NADPH ⇌ Trans 4 Hydroxy L proline + NADP+  (cytosol)
   Genes: k141_72_10

24. 5-methylthioribose kinase, EC 2.7.1.100
   5-Methylthio-D-ribose + ATP → 5-Methylthio-5-deoxy-D-ribose 1-phosphate + ADP + H+  (cytosol)

25. 5-methylthioribose-1-phosphate isomerase, EC 5.3.1.23
   5-Methylthio-5-deoxy-D-ribose 1-phosphate ⇌ 5-Methylthio-5-deoxy-D-ribulose 1-phosphate  (cytosol)

26. 5-Methylthio-5-deoxy-D-ribulose 1-phosphate dehydratase, EC 4.2.1.109
   5-Methylthio-5-deoxy-D-ribulose 1-phosphate → 2,3-diketo-5-methylthio-1-phosphopentane + H2O  (cytosol)

27. PY5CCR
   L 1 Pyrroline 3 hydroxy 5 carboxylate + NADH + 2 H+ → Trans 4 Hydroxy L proline + NAD+  (cytosol)
   Genes: k141_72_10

28. PY5CCR2
   L 1 Pyrroline 3 hydroxy 5 carboxylate + NADPH + 2 H+ → Trans 4 Hydroxy L proline + NADP+  (cytosol)
   Genes: k141_72_10

29. PY5CDHE
   L 1 Pyrroline 3 hydroxy 5 carboxylate + 2 H2O + NADP+ → L erythro 4 Hydroxyglutamate + H+ + NADPH  (cytosol)

30. L erythro 4 Hydroxyglutamate2 oxoglutarate aminotransferase, EC 2.6.1.23
   2-Oxoglutarate + L erythro 4 Hydroxyglutamate → 4 Hydroxy 2 oxoglutarate + L-Glutamate  (cytosol)
   Genes: k141_20_33 or k141_33_11